Nucleotide salvage pathway in Cronobacter sakazakii ES35
Subsystem of AGORA2 Cronobacter sakazakii ES35, a genome-scale metabolic model of Cronobacter sakazakii ES35, version 2.01. It holds 4 reactions and 6 genes.

1. Adenine Phosphoribosyltransferase, EC 2.4.2.7, 2.4.2.8
   Adenine + 5-Phospho-alpha-D-ribose 1-diphosphate -> AMP + Diphosphate  (cytosol)
   Genes: apt or UQ1_RS0107305

2. Guanine Phosphoribosyltransferase, EC 2.4.2.22, 2.4.2.7, 2.4.2.8
   Guanine + 5-Phospho-alpha-D-ribose 1-diphosphate -> GMP + Diphosphate  (cytosol)
   Genes: UQ1_RS0103895 or UQ1_RS0106090

3. Hypoxanthine Phosphoribosyltransferase (Hypoxanthine), EC 2.4.2.8
   Hypoxanthine + 5-Phospho-alpha-D-ribose 1-diphosphate -> IMP + Diphosphate  (cytosol)
   Genes: UQ1_RS0103895

4. uracil phosphoribosyltransferase, EC 2.4.2.9
   5-Phospho-alpha-D-ribose 1-diphosphate + uracil -> Diphosphate + UMP  (cytosol)
   Genes: (upp or UQ1_RS0116255) and unknown gene

Genes: apt, UQ1_RS0107305, UQ1_RS0103895, UQ1_RS0106090, upp, UQ1_RS0116255